Fatty acid elongation in Akkermansia muciniphila
Subsystem of 239935.2189 (emmamglass/ProbioticsAndWomensHealth), a genome-scale metabolic model of Akkermansia muciniphila. It holds 7 reactions and 2 genes.
The model file names no subsystems; reactions are grouped by the subsystem or pathway that their identifiers have in BiGG, VMH, KEGG or MetaCyc, so a group may be only a fragment of its pathway.
Gene identifiers with a prefix, such as amu:Amuc_1190, appear to be sequence matches in KEGG and can belong to other species.

1. NADPH-dependent trans-2-enoyl-CoA reductase (rxn38811_c), EC 1.3.1.38, 1.3.1.8
   NADP + Lauroyl-CoA <-> NADPH + H+ + (2E)-Dodecenoyl-CoA  (cytosol)
   Genes: amu:Amuc_1190

2. Trans-Dec-2-Enoyl-Coa Reductase (rxn32093_c), EC 1.3.1.38, 1.3.1.8
   NADPH + H+ + (2E)-Decenoyl-CoA <-> NADP + Decanoyl-CoA  (cytosol)
   Genes: amu:Amuc_1190

3. Trans-Oct-2-Enoyl-Coa Reductase (rxn33327_c), EC 1.3.1.38, 1.3.1.8
   NADPH + H+ + (2E)-Octenoyl-CoA <-> NADP + Octanoyl-CoA  (cytosol)
   Genes: amu:Amuc_1190

4. Trans-Tetradec-2-Enoyl-Coa Reductase (rxn32850_c), EC 1.3.1.38, 1.3.1.8
   NADPH + H+ + (2E)-Tetradecenoyl-CoA <-> NADP + Myristoyl-CoA  (cytosol)
   Genes: amu:Amuc_1190

5. Trans-Hex-2-Enoyl-Coa Reductase (rxn32210_c), EC 1.3.1.38, 1.3.1.8
   NADPH + H+ + (2E)-Hexenoyl-CoA <-> NADP + Hexanoyl-CoA  (cytosol)
   Genes: amu:Amuc_1190

6. Hexadecanoyl-Coa:Nadp+ Trans-2-Oxidoreductase; (rxn33082_c), EC 1.3.1.38, 1.3.1.8
   NADPH + H+ + (2E)-Hexadecenoyl-CoA <-> NADP + Palmitoyl-CoA  (cytosol)
   Genes: amu:Amuc_1190

7. Palmitoyl-Coa Deacylase (rxn20503_c), EC 3.1.2.2, 3.1.2.22
   H2O + Palmitoyl-CoA -> CoA + H+ + Palmitate  (cytosol)
   Genes: slw:BRW62_04675

Genes: amu:Amuc_1190, slw:BRW62_04675